One subsystem of AGORA2 Klebsiella pneumoniae VAKPC280, a genome-scale metabolic model of Klebsiella pneumoniae VAKPC280, version 2.01: 5 reactions and 7 genes.
Reactions are grouped by the subsystem they have in other AGORA2 strains.

- CMP-N-acetyl-beta-neuraminate(2-) + ganglioside GM1 <=> CMP + GD1b + proton in the cytoplasm. GD1b synthase, encoded by HK41_RS04770 or WP_004144656.1.
- N-Acetyl-D-galactosaminyl-1,4-beta-N-acetylneuraminyl-2,3-alpha-D- galactosyl-1,4-beta-D-glucosylceramide + CMP-N-acetyl-beta-neuraminate(2-) <=> CMP + GD2 + proton in the cytoplasm. GD2 synthase, encoded by WP_004144656.1 or HK41_RS04770.
- CMP-N-acetyl-beta-neuraminate(2-) + GT1a <=> CMP + GQ1 + proton in the cytoplasm. GQ1 synthase, encoded by HK41_RS04770 or WP_004144656.1.
- CMP-N-acetyl-beta-neuraminate(2-) + N-acetylneuraminosyl-D-galactosyl-N-acetyl-D-galactosaminyl-(N-acetylneuraminosyl)-D-galactosyl-D-glucosylceramide dianion <=> CMP + GT1b + proton in the cytoplasm. GT1b synthase, encoded by HK41_RS04770 or WP_004144656.1.
- GT1b + Water => N-acetylneuraminate + GD1b in the cytoplasm. Sialidase, Cytosol (Neu2), encoded by HK41_RS17795 or HK41_RS14870 or HK41_RS03265 or WP_004151964.1 or WP_002912825.1.

Genes: HK41_RS04770, WP_004144656.1, HK41_RS17795, HK41_RS14870, HK41_RS03265, WP_004151964.1, WP_002912825.1

Subsystem: O-glycan degradation